One subsystem of Generated by homology with MetaCyc database (JunGeng/Microbiota-D3), a genome-scale metabolic model of Streptococcus mutans UA159: 3 reactions and 3 genes.

1. IMP dehydrogenase;inosine-5'-monophosphate dehydrogenase;inosine 5'-monophosphate dehydrogenase, EC 1.1.1.205
   IMP + NAD+ + H2O ⇌ NADH + H+ + XMP  (system)
   Genes: NP_722440.1
   Rhea 11711; KEGG R01130

2. GMP synthase;xanthosine-5'-phosphate:L-glutamine amido-ligase (AMP-forming), EC 6.3.5.2
   ATP + L-glutamine + H2O + XMP → AMP + L-glutamate + GMP + diphosphate + 2 H+  (system)
   Genes: NP_721458.1
   Rhea 11681; KEGG R01231

3. GMP kinase;guanylate kinase, EC 2.7.4.8
   ATP + GMP ⇌ ADP + GDP  (system)
   Genes: NP_720918.1
   Rhea 20780; KEGG R00332

Genes: NP_722440.1, NP_720918.1, NP_721458.1

Subsystem: guanosine ribonucleotides de novo biosynthesis